AGORA2 Staphylococcus epidermidis NIH05005: Xenobiotics metabolism
Organism: Staphylococcus epidermidis NIH05005
33 reactions and 36 genes.

- Aldophosphamide + H+ + NADH <-> Alcophosphamide + NAD+ in the cytosol. alcophosphamide:NAD+ oxidoreductase, encoded by WP_002484496.1 or HMPREF9974_RS11285 or HMPREF9974_RS10525 or WP_000857159.1 or HMPREF9974_RS00190.
- 1,4-Benzenedicarboxylic acid + H+ + NADH + O2 -> (3S,4R)-3,4-Dihydroxycyclohexa-1,5-diene-1,4-dicarboxylate + NAD+ in the cytosol. benzene-1,4-dicarboxylate, NADH:oxygen oxidoreductase, encoded by EQW00_RS10435 [WP_001832143.1].
- H2O + NAD+ + o-Formylbenzoic acid <-> 2 H+ + NADH + Phthalate in the cytosol. 2-carboxybenzaldehyde dehydrogenase, encoded by HMPREF9974_RS09445 or EQW00_RS07295 [WP_001831123.1].
- Acetyl-CoA + Chloramphenicol <-> Chloramphenicol 3-acetate + CoA in the cytosol. Acetyl-CoA:chloramphenicol O3-acetyltransferase, encoded by HMPREF9974_RS02105 or WP_001831747.1.
- cis-3-Chloro-2-propene-1-ol + NAD+ <-> cis-3-Chloroallyl aldehyde + H+ + NADH in the cytosol. cis-3-Chloro-2-propene-1-ol:NAD+ oxidoreductase, encoded by WP_002484496.1 or WP_000857159.1 or HMPREF9974_RS00190 or HMPREF9974_RS11285 or HMPREF9974_RS10525.
- Cyclopropylmelamine + H2O + H+ <-> N-Cyclopropylammeline + Ammonium in the cytosol. Cyromazine hydrolase, encoded by EQW00_RS06305 [WP_001831274.1] or HMPREF9974_RS08590.
- N-Cyclopropylammeline + H2O + H+ <-> N-Cyclopropylammelide + Ammonium in the cytosol. N-Cyclopropylammeline Hydrolase, encoded by HMPREF9974_RS08590 or EQW00_RS06305 [WP_001831274.1].
- N-Cyclopropylammelide + H2O + H+ <-> Cyanuric acid + Cyclopropylamine in the cytosol. N-Cyclopropylammelide Hydrolase, encoded by HMPREF9974_RS08590 or EQW00_RS06305 [WP_001831274.1].
- 3,4-Dichloroaniline + Malonyl-CoA <-> N-(3,4-Dichlorophenyl)-malonamate + CoA in the cytosol. Malonyl-CoA:3,4-dichloroaniline N-malonyltransferase, encoded by HMPREF9974_RS06120 or EQW00_RS01395 [WP_001829426.1].
- Dichloromethane + H2O <-> 2 Hydrochloric Acid + formaldehyde in the cytosol. Dichloromethane chloride-lyase (chloride-hydrolysing), encoded by HMPREF9974_RS11050 or EQW00_RS09200 [WP_002456102.1].
- formaldehyde + Mycothiol + NAD+ <-> H+ + NADH + S-Formylmycothiol in the cytosol. formaldehyde:NAD+ oxidoreductase (mycothiol-formylating), encoded by HMPREF9974_RS09445 or EQW00_RS07295 [WP_001831123.1].
- 5,6-Dihydro-5-fluorouracil + H2O <-> alpha-Fluoro-beta-ureidopropionic acid + H+ in the cytosol. 5,6-dihydro-5-fluorouracil amidohydrolase, encoded by HMPREF9974_RS00680 or HMPREF9974_RS04315.
- 5-Deoxy-5-fluorocytidine + H2O + H+ <-> 5-Deoxy-5-fluorouridine + Ammonium in the cytosol. 5-deoxy-5-fluorocytidine aminohydrolase, encoded by HMPREF9974_RS10180.
- 5-Fluorodeoxyuridine + ATP <-> 5-Fluorodeoxyuridine monophosphate + ADP in the cytosol. ATP:5-fluorodeoxyuridine 5-phosphotransferase, encoded by cysC [WP_002438013.1].
- 5-Fluorouracil + H+ + 5-Phospho-alpha-D-ribose 1-diphosphate <-> 5-Fluorouridine monophosphate + Diphosphate in the cytosol. 5-fluorouridine monophosphate:diphosphate phospho-alpha-D-ribosyl-transferase, encoded by WP_001831721.1 or HMPREF9974_RS10145.
- ATP + Guanidinoethyl methyl phosphate <-> ADP + H+ + N-Phosphoguanidinoethyl methyl phosphate in the cytosol. ATP:guanidinoethyyl-methyl-phosphate phosphotransferase, encoded by WP_002456043.1 or HMPREF9974_RS04185.
- H2O + 2-(2-Hydroxyphenyl)benzenesulfinate <-> 2-Hydroxybiphenyl + H+ + Sulfite in the cytosol. 2-hydroxybiphenyl-2-sulfinate sulfohydrolase, encoded by EQW00_RS06725 [WP_002456500.1].
- Chloral Hydrate + H+ + NADH -> Trichloroethanol + H2O + NAD+ in the cytosol. Trichloroethanol:NAD+ Oxidoreductase (EC 1.1.1.1), encoded by WP_002484496.1 or WP_000857159.1 or HMPREF9974_RS00190 or HMPREF9974_RS11285 or HMPREF9974_RS10525.
- 2-Hydroxy-4-hydroxymethyl-benzaldehyde + H2O + NAD+ <-> 4-Hydroxymethylsalicylate + 2 H+ + NADH in the cytosol. 4-Hydroxymethylsalicylaldehyde: NAD+ Oxidoreductase, encoded by EQW00_RS07295 [WP_001831123.1] or HMPREF9974_RS09445.
- 1-Hydroxy-2-naphthaldehyde + H2O + NAD+ <-> 1-Hydroxy-2-naphthoate + 2 H+ + NADH in the cytosol. 1-Hydroxy-2-naphthaldehyde: NAD+ Oxidoreductase, encoded by HMPREF9974_RS09445 or EQW00_RS07295 [WP_001831123.1].
- 4-Hydroxy-5-phenyltetrahydro-1,3-oxazin-2-one + NAD+ <-> 5-Phenyl-1,3-oxazinane-2,4-dione + H+ + NADH in the cytosol. 4-hydroxy-5-phenyltetrahydro-1,3-oxazin-2-one:NAD+ oxidoreductase, encoded by HMPREF9974_RS11285 or HMPREF9974_RS10525 or WP_000857159.1 or HMPREF9974_RS00190 or WP_002484496.1.
- ATP + Deoxy-5-methylcytidylate <-> 5-Methyldeoxycytidine diphosphate + ADP in the cytosol. ATP:5-methyldeoxycytidine-5-phosphate phosphotransferase, encoded by pyrH [WP_002439511.1].
- H2O + 2-Hydroxy-3-methylbenzaldehyde + NAD+ <-> 3-Methylsalicylate + 2 H+ + NADH in the cytosol. 3-Methylsalicylaldehyde: NAD+ Oxidoreductase, encoded by EQW00_RS07295 [WP_001831123.1] or HMPREF9974_RS09445.
- 1-Naphthaldehyde + H2O + NAD+ <-> alpha-Naphthoic acid + 2 H+ + NADH in the cytosol. 1-Naphthaldehyde: NAD+ Oxidoreductase, encoded by HMPREF9974_RS09445 or EQW00_RS07295 [WP_001831123.1].
- 2-Naphthaldehyde + H2O + NAD+ <-> beta-Naphthoic acid + 2 H+ + NADH in the cytosol. 2-Naphthaldehyde: NAD+ Oxidoreductase, encoded by HMPREF9974_RS09445 or EQW00_RS07295 [WP_001831123.1].
- H2O + Penicillin <-> H+ + Penicilloic acid in the cytosol. Penicillin hydrolase, encoded by HMPREF9974_RS00680 or HMPREF9974_RS04315.
- H2O + Pentanamide <-> Valeric Acid + Ammonium in the cytosol. Pentanamide amidohydrolase, encoded by EQW00_RS06230 [WP_001832780.1] or EQW00_RS10180 [WP_001830356.1] or EQW00_RS10175 [WP_001830359.1] or pxpB [WP_001831296.1].
- H2O + Penicillin G -> Benzylpenicilloic acid + H+ in the cytosol. Penicillin G Hydrolase, encoded by HMPREF9974_RS04315 or HMPREF9974_RS00680.
- 2-Phenyl-1,3-propanediol monocarbamate + NAD+ <-> 3-Carbamoyl-2-phenylpropionaldehyde + H+ + NADH in the cytosol. 2-phenyl-1,3-propanediol monocarbamate:NAD+ oxidoreductase, encoded by WP_000857159.1 or HMPREF9974_RS00190 or HMPREF9974_RS11285 or HMPREF9974_RS10525 or WP_002484496.1.
- ATP + Streptomycin <-> ADP + Streptomycin 6-phosphate in the cytosol. ATP:streptomycin 6-phosphotransferase, encoded by HMPREF9974_RS09795 or HMPREF9974_RS09800.
- NAD+ + trans-3-Chloro-2-propene-1-ol <-> H+ + NADH + trans-3-Chloroallyl aldehyde in the cytosol. trans-3-Chloro-2-propene-1-ol:NAD+ oxidoreductase, encoded by WP_000857159.1 or HMPREF9974_RS00190 or HMPREF9974_RS11285 or HMPREF9974_RS10525 or WP_002484496.1.
- 6-Thioinosine 5-monophosphate + H2O + NAD+ <-> 6-Thioxanthine 5-monophosphate + H+ + NADH in the cytosol. 6-thioinosine 5-monophosphate:NAD+ oxidoreductase, encoded by WP_002487921.1.
- ATP + Viomycin <-> ADP + H+ + O-Phosphoviomycin in the cytosol. ATP:viomycin O-phosphotransferase, encoded by EQW00_RS06400 [WP_001831257.1] or WP_001830377.1 or HMPREF9974_RS08685.